One subsystem of 857099.9 (emmamglass/PATHGENN), a genome-scale metabolic model of Streptococcus mutans OMZ175: 3 reactions and 4 genes.
The model file names no subsystems; reactions are grouped by the subsystem or pathway that their identifiers have in BiGG, VMH, KEGG or MetaCyc, so a group may be only a fragment of its pathway.
The model names genes by KEGG entries, such as metz:METMT2_0819. These are probably homologs, not this organism's own genes.

- UDP-MurNAc + ATP + L-Alanine => UDP-N-acetylmuramoyl-L-alanine + ADP + Phosphate + H+ in the cytosol. UDP-N-acetylmuramate:L-alanine ligase (ADP-forming) (EC 6.3.2.8), encoded by metz:METMT2_0819 or smu:SMU_1731.
- D-Glutamate + UDP-N-acetylmuramoyl-L-alanine + ATP => UDP-N-acetylmuramoyl-L-alanyl-D-glutamate + ADP + Phosphate + H+ in the cytosol. UDP-N-acetylmuramoyl-L-alanine:D-glutamate ligase(ADP-forming) (EC 6.3.2.9), encoded by smut:SMUGS5_02405.
- L-Glutamate <=> D-Glutamate in the cytosol. Glutamate Racemase (EC 5.1.1.3), encoded by smc:SmuNN2025_0403.

Genes: metz:METMT2_0819, smu:SMU_1731, smut:SMUGS5_02405, smc:SmuNN2025_0403

Subsystem: D-Glutamine and D-glutamate metabolism